Nucleotide sugars metabolism in Acinetobacter baumannii strain 470.1345
Subsystem of iCN718 strain model 470.1345, a genome-scale metabolic model of Acinetobacter baumannii strain 470.1345. It holds 5 reactions and 2 genes.

1. Glucose-1-phosphate thymidylyltransferase (G1PTT), EC 2.7.7.24
   DTTP C10H13N2O14P3 + D-Glucose 1-phosphate + H+ => DTDPglucose + Diphosphate  (cytosol)

2. DTDPglucose 4,6-dehydratase (TDPGDH), EC 4.2.1.46
   DTDPglucose => DTDP-4-dehydro-6-deoxy-D-glucose + H2O  (cytosol)

3. DTDP-4-dehydrorhamnose 3,5-epimerase (TDPDRE), EC 5.1.3.13
   DTDP-4-dehydro-6-deoxy-D-glucose => DTDP-4-dehydro-6-deoxy-L-mannose  (cytosol)

4. DTDP-4-dehydrorhamnose reductase (TDPDRR), EC 1.1.1.133
   DTDP-4-dehydro-6-deoxy-L-mannose + H+ + NADPH => DTDP-L-rhamnose + NADP+  (cytosol)

5. UDPglucose 4-epimerase (UDG4EP)
   DTDPglucose <=> Dtdp-galactose  (cytosol)
   Genes: ABAYE1562 or ABAYE3804